Glutathione metabolism in Helicobacter pylori PeCan18
Subsystem of AGORA2 Helicobacter pylori PeCan18, a genome-scale metabolic model of Helicobacter pylori PeCan18, version 2.01. It holds 8 reactions and 6 genes.
Reactions are grouped by the subsystem they have in other AGORA2 strains.

1. (5-Glutamyl)-peptide:amino-acid 5-glutamyltransferase, EC 2.3.2.2
   L-3-Cyanoalanine + L-glutamate + H+ <=> gamma-Glutamyl-beta-cyanoalanine + H2O  (cytoplasm)
   Genes: HPPC18_RS05490
   MetaNetX MNXR74185

2. (5-Glutamyl)-peptide:amino-acid 5-glutamyltransferase, EC 2.3.2.2
   L-3-Cyanoalanine + L-glutamate + 2 H+ => gamma-Glutamyl-3-aminopropiononitrile + CO2 + H2O  (cytoplasm)
   Genes: HPPC18_RS05490
   MetaNetX MNXR79647

3. Alanyl Aminopeptidase (Cys-Gly), EC 3.4.11.1, 3.4.11.2, 3.4.11.23, 3.4.13.-, 3.4.13.18
   L-cysteinylglycine + H2O => L-cysteine + Glycine  (cytoplasm)
   Genes: HPPC18_RS06460 or HPPC18_RS02725
   Rhea 28786; KEGG R00899; MetaNetX MNXR95828

4. Gamma-Glutamylcysteine Synthetase, EC 6.3.2.2
   ATP + L-cysteine + L-glutamate => ADP + gamma-L-Glutamyl-L-cysteine + H+ + phosphate  (cytoplasm)
   Rhea 13288; KEGG R00894; MetaNetX MNXR100074

5. Glutathione Synthetase, EC 6.3.2.3
   ATP + gamma-L-Glutamyl-L-cysteine + Glycine => ADP + Reduced glutathione + H+ + phosphate  (cytoplasm)
   Rhea 13560; KEGG R00497; MetaNetX MNXR100450

6. Glutathione:poly(4-glutamyl-cysteinyl)glycine 4-glutamylcysteinyltransferase
   (gamma-Glutamylcysteine)n-glycine + Reduced glutathione <=> [Glu(-Cys)]n+1-Gly + Glycine  (cytoplasm)
   Genes: WP_001254558.1

7. Gamma-glutamyltransferase, EC 2.3.2.2
   L-cysteinylglycine + L-glutamate => Reduced glutathione + H2O  (cytoplasm)
   Genes: HPPC18_RS05490
   MetaNetX MNXR31648

8. trypanothione:hydroperoxide oxidoreductase
   N1,N8-Bis(glutathionyl)spermidine + Hydroperoxide <=> H2O + ROH + Trypanothione disulfide  (cytoplasm)
   Genes: WP_000961643.1 or WP_000412959.1

Genes: HPPC18_RS05490, HPPC18_RS06460, HPPC18_RS02725, WP_001254558.1, WP_000961643.1, WP_000412959.1